Corynebacterium_ureicelerivorans (opencobra/cobratoolbox): Glutathione metabolism
Organism: Corynebacterium ureicelerivorans
4 reactions and 6 genes.

- L-glutamate(1-) + L-3-Cyanoalanine <=> H2O + gamma-Glutamyl-beta-cyanoalanine in the cytosol. (5-Glutamyl)-peptide:amino-acid 5-glutamyltransferase, encoded by g.244935.CDS.307.
- H+ + L-glutamate(1-) + L-3-Cyanoalanine => H2O + CO2 + gamma-Glutamyl-3-aminopropiononitrile in the cytosol. (5-Glutamyl)-peptide:amino-acid 5-glutamyltransferase, encoded by g.244935.CDS.307.
- H2O + L-cysteinylglycine => Glycine + L-cysteine in the cytosol. alanyl aminopeptidase (cys-gly) (EC 3.4.11.1, 3.4.11.2, 3.4.11.23), encoded by (g.244935.CDS.973 or g.244935.CDS.1174) or g.244935.CDS.1927 or g.244935.CDS.1733 or g.244935.CDS.1308.
- L-glutamate(1-) + L-cysteinylglycine => H2O + Reduced glutathione in the cytosol. Gamma-glutamyltransferase, encoded by g.244935.CDS.307.